Metabolic pathways - Utexia brackfieldae (part 2 of 4)
KEGG pathway ubr01100
Organism: Utexia brackfieldae (Prokaryotes > Bacteria > other Gammaproteobacteria > Utexia)
The steps and any description are KEGG's general ones. This genome's genes are matched to them by orthology.
Only part of this genome's gene assignments is listed here.

UDP-MurNAc biosynthesis, Fru-6P => UDP-MurNAc (module M00995, complete in this genome)
3. alpha-D-Glucosamine 1-phosphate <=> N-Acetyl-alpha-D-glucosamine 1-phosphate. Acetyl-CoA + alpha-D-Glucosamine 1-phosphate <=> CoA + N-Acetyl-alpha-D-glucosamine 1-phosphate (R05332, EC 2.3.1.157). Catalysed by bifunctional UDP-N-acetylglucosamine pyrophosphorylase / glucosamine-1-phosphate N-acetyltransferase: glmU (RHO15_02265).
4. N-Acetyl-alpha-D-glucosamine 1-phosphate <=> UDP-N-acetyl-alpha-D-glucosamine. UTP + N-Acetyl-alpha-D-glucosamine 1-phosphate <=> Diphosphate + UDP-N-acetyl-alpha-D-glucosamine (R00416, EC 2.7.7.23). Catalysed by bifunctional UDP-N-acetylglucosamine pyrophosphorylase / glucosamine-1-phosphate N-acetyltransferase: glmU.
5. UDP-N-acetyl-alpha-D-glucosamine <=> UDP-N-acetyl-3-(1-carboxyvinyl)-D-glucosamine. Phosphoenolpyruvate + UDP-N-acetyl-alpha-D-glucosamine <=> UDP-N-acetyl-3-(1-carboxyvinyl)-D-glucosamine + Orthophosphate (R00660, EC 2.5.1.7). Catalysed by UDP-N-acetylglucosamine 1-carboxyvinyltransferase: murA (RHO15_10365).
6. UDP-N-acetyl-3-(1-carboxyvinyl)-D-glucosamine <=> UDP-N-acetylmuramate. UDP-N-acetylmuramate + NAD+ <=> UDP-N-acetyl-3-(1-carboxyvinyl)-D-glucosamine + NADH + H+ (R03191, EC 1.3.1.98). Catalysed by UDP-N-acetylmuramate dehydrogenase: murB (RHO15_04110). Alternatively: UDP-N-acetylmuramate + NADP+ <=> UDP-N-acetyl-3-(1-carboxyvinyl)-D-glucosamine + NADPH + H+ (R03192, EC 1.3.1.98). Catalysed by UDP-N-acetylmuramate dehydrogenase: murB.

Riboflavin biosynthesis, plants and bacteria, GTP => riboflavin/FMN/FAD (module M00125, complete in this genome)
1. GTP <=> 2,5-Diamino-6-(5-phospho-D-ribosylamino)pyrimidin-4(3H)-one. GTP + 4 H2O <=> Formate + 2,5-Diamino-6-(5-phospho-D-ribosylamino)pyrimidin-4(3H)-one + 2 Orthophosphate (R00425, EC 3.5.4.25). Catalysed by GTP cyclohydrolase II: ribA (RHO15_08125).
2. 2,5-Diamino-6-(5-phospho-D-ribosylamino)pyrimidin-4(3H)-one <=> 5-Amino-6-(5'-phosphoribosylamino)uracil. 2,5-Diamino-6-(5-phospho-D-ribosylamino)pyrimidin-4(3H)-one + H2O <=> 5-Amino-6-(5'-phosphoribosylamino)uracil + Ammonia (R03459, EC 3.5.4.26). Catalysed by diaminohydroxyphosphoribosylaminopyrimidine deaminase / 5-amino-6-(5-phosphoribosylamino)uracil reductase: ribD (RHO15_03010).
3. 5-Amino-6-(5'-phosphoribosylamino)uracil <=> 5-Amino-6-(5'-phospho-D-ribitylamino)uracil. 5-Amino-6-(5'-phospho-D-ribitylamino)uracil + NADP+ <=> 5-Amino-6-(5'-phosphoribosylamino)uracil + NADPH + H+ (R03458, EC 1.1.1.193). Catalysed by diaminohydroxyphosphoribosylaminopyrimidine deaminase / 5-amino-6-(5-phosphoribosylamino)uracil reductase: ribD.
4. 5-Amino-6-(5'-phospho-D-ribitylamino)uracil <=> 5-Amino-6-(1-D-ribitylamino)uracil. 5-Amino-6-(5'-phospho-D-ribitylamino)uracil + H2O <=> 5-Amino-6-(1-D-ribitylamino)uracil + Orthophosphate (R07280, EC 3.1.3.104). Catalysed by FMN hydrolase / 5-amino-6-(5-phospho-D-ribitylamino)uracil phosphatase: yigB (RHO15_06290).
5. New starting compound: D-Ribulose 5-phosphate <=> L-3,4-Dihydroxybutan-2-one 4-phosphate. D-Ribulose 5-phosphate <=> L-3,4-Dihydroxybutan-2-one 4-phosphate + Formate (R07281, EC 4.1.99.12). Catalysed by 3,4-dihydroxy 2-butanone 4-phosphate synthase: ribB (RHO15_06120).
6. 5-Amino-6-(1-D-ribitylamino)uracil + L-3,4-Dihydroxybutan-2-one 4-phosphate <=> 6,7-Dimethyl-8-(D-ribityl)lumazine. 5-Amino-6-(1-D-ribitylamino)uracil + L-3,4-Dihydroxybutan-2-one 4-phosphate <=> 6,7-Dimethyl-8-(D-ribityl)lumazine + 2 H2O + Orthophosphate (R04457, EC 2.5.1.78). Catalysed by 6,7-dimethyl-8-ribityllumazine synthase: ribE (RHO15_03015).
7. 6,7-Dimethyl-8-(D-ribityl)lumazine <=> Riboflavin. Reaction R00066.
8. Riboflavin <=> FMN. Reaction R00549.
9. FMN <=> FAD. Reaction R00161.

Glycolysis, core module involving three-carbon compounds (module M00002, complete in this genome)
1. Glycerone phosphate <=> D-Glyceraldehyde 3-phosphate. D-Glyceraldehyde 3-phosphate <=> Glycerone phosphate (R01015, EC 5.3.1.1). Catalysed by triosephosphate isomerase (TIM): tpiA (RHO15_05645).
2. D-Glyceraldehyde 3-phosphate <=> 3-Phospho-D-glyceroyl phosphate. D-Glyceraldehyde 3-phosphate + Orthophosphate + NAD+ <=> 3-Phospho-D-glyceroyl phosphate + NADH + H+ (R01061, EC 1.2.1.12). Catalysed by glyceraldehyde 3-phosphate dehydrogenase (phosphorylating): gapA (RHO15_08165).
3. 3-Phospho-D-glyceroyl phosphate <=> 3-Phospho-D-glycerate. ATP + 3-Phospho-D-glycerate <=> ADP + 3-Phospho-D-glyceroyl phosphate (R01512, EC 2.7.2.3). Catalysed by phosphoglycerate kinase: pgk (RHO15_00395).
4. 3-Phospho-D-glycerate <=> 2-Phospho-D-glycerate. 2-Phospho-D-glycerate <=> 3-Phospho-D-glycerate (R01518, EC 5.4.2.11, 5.4.2.12). Catalysed by 2,3-bisphosphoglycerate-dependent phosphoglycerate mutase: gpmA (RHO15_04470); 2,3-bisphosphoglycerate-independent phosphoglycerate mutase: gpmM (RHO15_00165).
5. 2-Phospho-D-glycerate <=> Phosphoenolpyruvate. 2-Phospho-D-glycerate <=> Phosphoenolpyruvate + H2O (R00658, EC 4.2.1.11). Catalysed by enolase 1/2/3: eno (RHO15_04550).
6. Phosphoenolpyruvate <=> Pyruvate. ATP + Pyruvate <=> ADP + Phosphoenolpyruvate (R00200, EC 2.7.1.40). Catalysed by pyruvate kinase: pykF (RHO15_06815).

Pyrimidine deoxyribonucleotide biosynthesis, UDP => dTTP (module M00938, complete in this genome)
1. UDP <=> dUDP. Reaction R02018 (nrdA, nrdB), as in step 7 of module M00053.
2. dUDP <=> dUTP. Reaction R02331 (ndk), as in step 8 of module M00053.
3. dUTP <=> dUMP. dUTP + H2O <=> dUMP + Diphosphate (R02100, EC 3.6.1.23). Catalysed by dUTP diphosphatase: dut (RHO15_02175).
4. dUMP <=> dTMP. dUMP + 5,10-Methylenetetrahydrofolate <=> Dihydrofolate + dTMP (R02101, EC 2.1.1.45). Catalysed by thymidylate synthase: thyA (RHO15_00700).
5. dTMP <=> dTDP. ATP + dTMP <=> ADP + dTDP (R02094, EC 2.7.4.9). Catalysed by dTMP kinase: tmk (RHO15_03780).
6. dTDP <=> dTTP. ATP + dTDP <=> ADP + dTTP (R02093, EC 2.7.4.6). Catalysed by nucleoside-diphosphate kinase: ndk.

Shikimate pathway, phosphoenolpyruvate + erythrose-4P => chorismate (module M00022, complete in this genome)
1. Phosphoenolpyruvate + D-Erythrose 4-phosphate <=> 2-Dehydro-3-deoxy-D-arabino-heptonate 7-phosphate. Reaction R01826.
2. 2-Dehydro-3-deoxy-D-arabino-heptonate 7-phosphate <=> 3-Dehydroquinate. 2-Dehydro-3-deoxy-D-arabino-heptonate 7-phosphate <=> 3-Dehydroquinate + Orthophosphate (R03083, EC 4.2.3.4). Catalysed by 3-dehydroquinate synthase: aroB (RHO15_09350).
3. 3-Dehydroquinate <=> 3-Dehydroshikimate. 3-Dehydroquinate <=> 3-Dehydroshikimate + H2O (R03084, EC 4.2.1.10). Catalysed by 3-dehydroquinate dehydratase I: aroD (RHO15_02705).
4. 3-Dehydroshikimate <=> Shikimate. Reaction R02413.
5. Shikimate <=> Shikimate 3-phosphate. ATP + Shikimate <=> ADP + Shikimate 3-phosphate (R02412, EC 2.7.1.71). Catalysed by shikimate kinase: aroL (RHO15_00475), aroK (RHO15_00885).
6. Shikimate 3-phosphate <=> 5-O-(1-Carboxyvinyl)-3-phosphoshikimate. Phosphoenolpyruvate + Shikimate 3-phosphate <=> Orthophosphate + 5-O-(1-Carboxyvinyl)-3-phosphoshikimate (R03460, EC 2.5.1.19). Catalysed by 3-phosphoshikimate 1-carboxyvinyltransferase: aroA (RHO15_08795).
7. 5-O-(1-Carboxyvinyl)-3-phosphoshikimate <=> Chorismate. 5-O-(1-Carboxyvinyl)-3-phosphoshikimate <=> Chorismate + Orthophosphate (R01714, EC 4.2.3.5). Catalysed by chorismate synthase: aroC (RHO15_02955).

Guanine ribonucleotide biosynthesis, IMP => GDP,GTP (module M00050, complete in this genome)
1. IMP <=> Xanthosine 5'-phosphate. IMP + NAD+ + H2O <=> Xanthosine 5'-phosphate + NADH + H+ (R01130, EC 1.1.1.205). Catalysed by IMP dehydrogenase: guaB (RHO15_08420).
2. Xanthosine 5'-phosphate <=> GMP. ATP + Xanthosine 5'-phosphate + Ammonia <=> AMP + Diphosphate + GMP (R01230, EC 6.3.5.2). Catalysed by GMP synthase (glutamine-hydrolysing): guaA (RHO15_07400). Alternatively: ATP + Xanthosine 5'-phosphate + L-Glutamine + H2O <=> AMP + Diphosphate + GMP + L-Glutamate (R01231, EC 6.3.5.2). Catalysed by GMP synthase (glutamine-hydrolysing): guaA.
3. GMP <=> GDP. ATP + GMP <=> ADP + GDP (R00332, EC 2.7.4.8). Catalysed by guanylate kinase: gmk (RHO15_04080).
4. GDP <=> GTP. ATP + GDP <=> ADP + GTP (R00330, EC 2.7.4.6). Catalysed by nucleoside-diphosphate kinase: ndk.

Pyrimidine ribonucleotide biosynthesis, UMP => UDP/UTP,CDP/CTP (module M00052, complete in this genome)
1. UMP <=> UDP. ATP + UMP <=> ADP + UDP (R00158, EC 2.7.4.22). Catalysed by uridylate kinase: pyrH (RHO15_01370).
2. UDP <=> UTP. ATP + UDP <=> ADP + UTP (R00156, EC 2.7.4.6). Catalysed by nucleoside-diphosphate kinase: ndk.
3. UTP <=> CTP. ATP + UTP + Ammonia <=> ADP + Orthophosphate + CTP (R00571, EC 6.3.4.2). Catalysed by CTP synthase: pyrG (RHO15_04545). Alternatively: ATP + UTP + L-Glutamine + H2O <=> ADP + Orthophosphate + CTP + L-Glutamate (R00573, EC 6.3.4.2). Catalysed by CTP synthase: pyrG.
4. CTP <=> CDP. ATP + CDP <=> ADP + CTP (R00570, EC 2.7.4.6). Catalysed by nucleoside-diphosphate kinase: ndk.

ADP-LDmanHep biosynthesis, sedoheptulose-7P => ADP-LDmanHep (module M00064, complete in this genome)
1. Sedoheptulose 7-phosphate <=> D-glycero-beta-D-manno-Heptose 7-phosphate (R05645, EC 5.3.1.28). Catalysed by D-sedoheptulose 7-phosphate isomerase: lpcA (RHO15_10460).
2. D-glycero-beta-D-manno-Heptose 7-phosphate <=> D-glycero-beta-D-manno-Heptose 1,7-bisphosphate. ATP + D-glycero-beta-D-manno-Heptose 7-phosphate <=> ADP + D-glycero-beta-D-manno-Heptose 1,7-bisphosphate (R05646, EC 2.7.1.167). Catalysed by D-beta-D-heptose 7-phosphate kinase / D-beta-D-heptose 1-phosphate adenosyltransferase: hldE (RHO15_03060).
3. D-glycero-beta-D-manno-Heptose 1,7-bisphosphate <=> D-glycero-beta-D-manno-Heptose 1-phosphate. D-glycero-beta-D-manno-Heptose 1,7-bisphosphate + H2O <=> D-glycero-beta-D-manno-Heptose 1-phosphate + Orthophosphate (R05647, EC 3.1.3.82). Catalysed by D-glycero-D-manno-heptose 1,7-bisphosphate phosphatase: gmhB (RHO15_09475).
4. D-glycero-beta-D-manno-Heptose 1-phosphate <=> ADP-D-glycero-beta-D-manno-heptose. ATP + D-glycero-beta-D-manno-Heptose 1-phosphate <=> Diphosphate + ADP-D-glycero-beta-D-manno-heptose (R05644, EC 2.7.7.70). Catalysed by D-beta-D-heptose 7-phosphate kinase / D-beta-D-heptose 1-phosphate adenosyltransferase: hldE.
5. ADP-D-glycero-beta-D-manno-heptose <=> ADP-L-glycero-beta-D-manno-heptose (R05176, EC 5.1.3.20). Catalysed by ADP-L-glycero-D-manno-heptose 6-epimerase: rfaD (RHO15_09250).

Tryptophan biosynthesis, chorismate => tryptophan (module M00023, complete in this genome)
1. Chorismate <=> Anthranilate. Chorismate + Ammonia <=> Anthranilate + Pyruvate + H2O (R00985, EC 4.1.3.27). Catalysed by anthranilate synthase component I: RHO15_02475; anthranilate synthase/phosphoribosyltransferase: trpD (RHO15_02470). Alternatively: Chorismate + L-Glutamine <=> Anthranilate + Pyruvate + L-Glutamate (R00986, EC 4.1.3.27). Catalysed by anthranilate synthase component I: RHO15_02475; anthranilate synthase/phosphoribosyltransferase: trpD.
2. Anthranilate <=> N-(5-Phospho-D-ribosyl)anthranilate. N-(5-Phospho-D-ribosyl)anthranilate + Diphosphate <=> Anthranilate + 5-Phospho-alpha-D-ribose 1-diphosphate (R01073, EC 2.4.2.18). Catalysed by anthranilate synthase/phosphoribosyltransferase: trpD.
3. N-(5-Phospho-D-ribosyl)anthranilate <=> 1-(2-Carboxyphenylamino)-1-deoxy-D-ribulose 5-phosphate. Reaction R03509.
4. 1-(2-Carboxyphenylamino)-1-deoxy-D-ribulose 5-phosphate <=> Indoleglycerol phosphate. Reaction R03508.
5. Indoleglycerol phosphate <=> L-Tryptophan. L-Serine + Indoleglycerol phosphate <=> L-Tryptophan + D-Glyceraldehyde 3-phosphate + H2O (R02722, EC 4.2.1.20). Catalysed by tryptophan synthase alpha chain: trpA (RHO15_02455).

Ornithine biosynthesis, glutamate => ornithine (module M00028, complete in this genome)
1. L-Glutamate <=> N-Acetyl-L-glutamate. Acetyl-CoA + L-Glutamate <=> CoA + N-Acetyl-L-glutamate (R00259, EC 2.3.1.1). Catalysed by amino-acid N-acetyltransferase: argA (RHO15_02245).
2. N-Acetyl-L-glutamate <=> N-Acetyl-L-glutamate 5-phosphate. ATP + N-Acetyl-L-glutamate <=> ADP + N-Acetyl-L-glutamate 5-phosphate (R02649, EC 2.7.2.8). Catalysed by acetylglutamate kinase: argB (RHO15_04620).
3. N-Acetyl-L-glutamate 5-phosphate <=> N-Acetyl-L-glutamate 5-semialdehyde. N-Acetyl-L-glutamate 5-semialdehyde + Orthophosphate + NADP+ <=> N-Acetyl-L-glutamate 5-phosphate + NADPH + H+ (R03443, EC 1.2.1.38). Catalysed by N-acetyl-gamma-glutamyl-phosphate reductase: argC (RHO15_04615).
4. N-Acetyl-L-glutamate 5-semialdehyde <=> N-Acetylornithine. Reaction R02283.
5. N-Acetylornithine <=> L-Ornithine. N-Acetylornithine + H2O <=> Acetate + L-Ornithine (R00669, EC 3.5.1.16). Catalysed by acetylornithine deacetylase: argE (RHO15_04610).

C1-unit interconversion, prokaryotes (module M00140, complete in this genome)
1. Tetrahydrofolate <=> 5,10-Methylenetetrahydrofolate. 5,10-Methylenetetrahydrofolate + Glycine + H2O <=> Tetrahydrofolate + L-Serine (R00945, EC 2.1.2.1). Catalysed by glycine hydroxymethyltransferase: glyA (RHO15_02975).
2. 5,10-Methylenetetrahydrofolate <=> 5,10-Methenyltetrahydrofolate. 5,10-Methylenetetrahydrofolate + NADP+ <=> 5,10-Methenyltetrahydrofolate + NADPH (R01220, EC 1.5.1.5). Catalysed by methylenetetrahydrofolate dehydrogenase (NADP+) / methenyltetrahydrofolate cyclohydrolase: folD (RHO15_05345).
3. 5,10-Methenyltetrahydrofolate <=> 10-Formyltetrahydrofolate. 5,10-Methenyltetrahydrofolate + H2O <=> 10-Formyltetrahydrofolate + H+ (R01655, EC 3.5.4.9). Catalysed by methylenetetrahydrofolate dehydrogenase (NADP+) / methenyltetrahydrofolate cyclohydrolase: folD.
4. 10-Formyltetrahydrofolate <=> Tetrahydrofolate. Tetrahydrofolate + Formate + ATP <=> ADP + Orthophosphate + 10-Formyltetrahydrofolate (R00943, EC 6.3.4.3). Catalysed by formate--tetrahydrofolate ligase: RHO15_02290.

Citrate cycle, first carbon oxidation, oxaloacetate => 2-oxoglutarate (module M00010, complete in this genome)
1. Oxaloacetate + Acetyl-CoA <=> Citrate. Citrate + CoA <=> Acetyl-CoA + H2O + Oxaloacetate (R00351, EC 2.3.3.5). Catalysed by 2-methylcitrate synthase: RHO15_09160.
2. Citrate <=> Isocitrate. Reaction R01325 then R01900 or R01324.
3. Isocitrate <=> 2-Oxoglutarate. Isocitrate + NADP+ <=> Oxalosuccinate + NADPH + H+ (R01899, EC 1.1.1.42). Catalysed by isocitrate dehydrogenase: icd (RHO15_09165). Then: Oxalosuccinate <=> 2-Oxoglutarate + CO2 (R00268, EC 1.1.1.42). Catalysed by isocitrate dehydrogenase: icd. Alternatively: Isocitrate + NADP+ <=> 2-Oxoglutarate + CO2 + NADPH + H+ (R00267, EC 1.1.1.42). Catalysed by isocitrate dehydrogenase: icd.

Leucine biosynthesis, 2-oxoisovalerate => 2-oxoisocaproate (module M00432, complete in this genome)
1. 3-Methyl-2-oxobutanoic acid + Acetyl-CoA <=> alpha-Isopropylmalate. alpha-Isopropylmalate + CoA <=> Acetyl-CoA + 3-Methyl-2-oxobutanoic acid + H2O (R01213, EC 2.3.3.13). Catalysed by 2-isopropylmalate synthase: leuA (RHO15_03840).
2. alpha-Isopropylmalate => (2R,3S)-3-Isopropylmalate. alpha-Isopropylmalate <=> 2-Isopropylmaleate + H2O (R03968, EC 4.2.1.33). Catalysed by 3-isopropylmalate/(R)-2-methylmalate dehydratase large subunit: leuC (RHO15_03830); 3-isopropylmalate/(R)-2-methylmalate dehydratase small subunit: leuD (RHO15_03825). Then: (2R,3S)-3-Isopropylmalate <=> 2-Isopropylmaleate + H2O (R04001, EC 4.2.1.33). Catalysed by 3-isopropylmalate/(R)-2-methylmalate dehydratase large subunit: leuC; 3-isopropylmalate/(R)-2-methylmalate dehydratase small subunit: leuD.
3. (2R,3S)-3-Isopropylmalate <=> 4-Methyl-2-oxopentanoate. (2R,3S)-3-Isopropylmalate + NAD+ <=> (2S)-2-Isopropyl-3-oxosuccinate + NADH + H+ (R04426, EC 1.1.1.85). Catalysed by 3-isopropylmalate dehydrogenase: leuB (RHO15_03835). Then: 4-Methyl-2-oxopentanoate + CO2 <=> (2S)-2-Isopropyl-3-oxosuccinate (R01652). Non-enzymatic.

Pyruvate oxidation, pyruvate => acetyl-CoA (module M00307, complete in this genome)
1. Pyruvate + Thiamin diphosphate => 2-(alpha-Hydroxyethyl)thiamine diphosphate. Pyruvate + Thiamin diphosphate <=> 2-(alpha-Hydroxyethyl)thiamine diphosphate + CO2 (R00014, EC 1.2.4.1, 2.2.1.6). Catalysed by pyruvate dehydrogenase E1 component: aceE (RHO15_08515); acetolactate synthase I/II/III large subunit: ilvI, ilvG; acetolactate synthase I/III small subunit: ilvN; acetolactate synthase II small subunit: ilvM.
2. 2-(alpha-Hydroxyethyl)thiamine diphosphate + Enzyme N6-(lipoyl)lysine <=> [Dihydrolipoyllysine-residue acetyltransferase] S-acetyldihydrolipoyllysine + Thiamin diphosphate (R03270, EC 1.2.4.1). Catalysed by pyruvate dehydrogenase E1 component: aceE.
3. [Dihydrolipoyllysine-residue acetyltransferase] S-acetyldihydrolipoyllysine => Acetyl-CoA + Enzyme N6-(dihydrolipoyl)lysine. Reaction R02569.
  Alternative to steps 1-3: Pyruvate <=> Acetyl-CoA. Pyruvate + CoA + NAD+ <=> Acetyl-CoA + CO2 + NADH + H+ (R00209, EC 1.2.1.104). Catalysed by pyruvate dehydrogenase E1 component: aceE; dihydrolipoyl dehydrogenase: lpdA (RHO15_08505). Alternatively: 2 Reduced ferredoxin + Acetyl-CoA + CO2 + 2 H+ <=> 2 Oxidized ferredoxin + Pyruvate + CoA (R01196, EC 1.2.7.1). Catalysed by pyruvate-ferredoxin/flavodoxin oxidoreductase: nifJ (RHO15_07685). Alternatively: Pyruvate + CoA + Oxidized flavodoxin <=> Acetyl-CoA + CO2 + Reduced flavodoxin (R10866, EC 1.2.8.1). Catalysed by pyruvate-ferredoxin/flavodoxin oxidoreductase: nifJ.
4. Enzyme N6-(dihydrolipoyl)lysine <=> Enzyme N6-(lipoyl)lysine. Enzyme N6-(dihydrolipoyl)lysine + NAD+ <=> Enzyme N6-(lipoyl)lysine + NADH + H+ (R07618, EC 1.8.1.4). Catalysed by dihydrolipoyl dehydrogenase: lpdA.

dTDP-L-Rha biosynthesis, Glc-1P => dTDP-L-Rha (module M00793, complete in this genome)
1. D-Glucose 1-phosphate <=> dTDP-glucose. dTTP + D-Glucose 1-phosphate <=> Diphosphate + dTDP-glucose (R02328, EC 2.7.7.24). Catalysed by glucose-1-phosphate thymidylyltransferase: rfbA (RHO15_01440).
2. dTDP-glucose <=> dTDP-4-oxo-6-deoxy-D-glucose. dTDP-glucose <=> dTDP-4-oxo-6-deoxy-D-glucose + H2O (R06513, EC 4.2.1.46). Catalysed by dTDP-glucose 4,6-dehydratase: rfbB (RHO15_01435).
3. dTDP-4-oxo-6-deoxy-D-glucose <=> dTDP-4-dehydro-beta-L-rhamnose (R06514, EC 5.1.3.13). Catalysed by dTDP-4-dehydrorhamnose 3,5-epimerase: rfbC (RHO15_01445).
4. dTDP-4-dehydro-beta-L-rhamnose <=> dTDP-L-rhamnose. dTDP-L-rhamnose + NADP+ <=> dTDP-4-dehydro-beta-L-rhamnose + NADPH + H+ (R02777, EC 1.1.1.133). Catalysed by dTDP-4-dehydrorhamnose reductase: rfbD (RHO15_01450).

Lipoic acid biosynthesis, plants and bacteria, octanoyl-ACP => dihydrolipoyl-E2/H (module M00881, complete in this genome)
1. Octanoyl-[acp] <=> [Lipoyl-carrier protein E2]-N6-octanoyl-L-lysine. Octanoyl-[acp] + Lipoyl-carrier protein E2 <=> [Lipoyl-carrier protein E2]-N6-octanoyl-L-lysine + Acyl-carrier protein (R12427, EC 2.3.1.181). Catalysed by lipoyl(octanoyl) transferase: lipB (RHO15_08520).
2. [Lipoyl-carrier protein E2]-N6-octanoyl-L-lysine <=> Enzyme N6-(dihydrolipoyl)lysine. [Lipoyl-carrier protein E2]-N6-octanoyl-L-lysine + [Fe-S] cluster scaffold protein carrying a [4Fe-4S]2+ cluster + 2 S-Adenosyl-L-methionine + 2 Reduced [2Fe-2S] ferredoxin + 8 H+ <=> Enzyme N6-(dihydrolipoyl)lysine + [Fe-S] cluster scaffold protein + 2 Hydrogen sulfide + 4 Fe2+ + 2 L-Methionine + 2 5'-Deoxyadenosine + 2 Oxidized [2Fe-2S] ferredoxin (R12423, EC 2.8.1.8). Catalysed by lipoyl synthase: lipA (RHO15_08525).
3. From the substrate of step 1: Octanoyl-[acp] <=> [Glycine cleavage system H]-N6-octanoyl-L-lysine. Octanoyl-[acp] + Glycine cleavage system H <=> [Glycine cleavage system H]-N6-octanoyl-L-lysine + Acyl-carrier protein (R12428, EC 2.3.1.181). Catalysed by lipoyl(octanoyl) transferase: lipB.
4. [Glycine cleavage system H]-N6-octanoyl-L-lysine <=> Dihydrolipoylprotein. [Glycine cleavage system H]-N6-octanoyl-L-lysine + [Fe-S] cluster scaffold protein carrying a [4Fe-4S]2+ cluster + 2 S-Adenosyl-L-methionine + 2 Reduced [2Fe-2S] ferredoxin + 8 H+ <=> Dihydrolipoylprotein + [Fe-S] cluster scaffold protein + 2 Hydrogen sulfide + 4 Fe2+ + 2 L-Methionine + 2 5'-Deoxyadenosine + 2 Oxidized [2Fe-2S] ferredoxin (R12424, EC 2.8.1.8). Catalysed by lipoyl synthase: lipA.

Serine biosynthesis, glycerate-3P => serine (module M00020, complete in this genome)
1. 3-Phospho-D-glycerate <=> 3-Phosphonooxypyruvate. 3-Phospho-D-glycerate + NAD+ <=> 3-Phosphonooxypyruvate + NADH + H+ (R01513, EC 1.1.1.95). Catalysed by D-3-phosphoglycerate dehydrogenase / 2-oxoglutarate reductase: serA (RHO15_01525).
2. 3-Phosphonooxypyruvate <=> O-Phospho-L-serine. O-Phospho-L-serine + 2-Oxoglutarate <=> 3-Phosphonooxypyruvate + L-Glutamate (R04173, EC 2.6.1.52). Catalysed by phosphoserine aminotransferase: serC (RHO15_05025).
3. O-Phospho-L-serine <=> L-Serine. O-Phospho-L-serine + H2O <=> L-Serine + Orthophosphate (R00582, EC 3.1.3.3). Catalysed by phosphoserine phosphatase: serB (RHO15_02685).

Phenylalanine biosynthesis, chorismate => phenylpyruvate => phenylalanine (module M00024, complete in this genome)
1. Chorismate <=> Prephenate (R01715, EC 5.4.99.5). Catalysed by chorismate mutase: RHO15_06380; chorismate mutase / prephenate dehydratase: pheA (RHO15_03580); chorismate mutase / prephenate dehydrogenase: tyrA (RHO15_00730).
2. Prephenate <=> Phenylpyruvate. Prephenate <=> Phenylpyruvate + H2O + CO2 (R01373, EC 4.2.1.51). Catalysed by chorismate mutase / prephenate dehydratase: pheA.
3. Phenylpyruvate <=> L-Phenylalanine. L-Phenylalanine + 2-Oxoglutarate <=> Phenylpyruvate + L-Glutamate (R00694, EC 2.6.1.9). Catalysed by histidinol-phosphate aminotransferase: hisC.

Tyrosine biosynthesis, chorismate => HPP => tyrosine (module M00025, complete in this genome)
1. Chorismate <=> Prephenate. Reaction R01715 (RHO15_06380, pheA, tyrA), as in step 1 of module M00024.
2. Prephenate <=> 3-(4-Hydroxyphenyl)pyruvate. Prephenate + NAD+ <=> 3-(4-Hydroxyphenyl)pyruvate + CO2 + NADH + H+ (R01728, EC 1.3.1.12). Catalysed by chorismate mutase / prephenate dehydrogenase: tyrA.
3. 3-(4-Hydroxyphenyl)pyruvate <=> L-Tyrosine. L-Tyrosine + 2-Oxoglutarate <=> 3-(4-Hydroxyphenyl)pyruvate + L-Glutamate (R00734, EC 2.6.1.9). Catalysed by histidinol-phosphate aminotransferase: hisC.

Adenine ribonucleotide biosynthesis, IMP => ADP,ATP (module M00049, complete in this genome)
1. IMP <=> N6-(1,2-Dicarboxyethyl)-AMP. Reaction R01135.
2. N6-(1,2-Dicarboxyethyl)-AMP <=> AMP. N6-(1,2-Dicarboxyethyl)-AMP <=> Fumarate + AMP (R01083, EC 4.3.2.2). Catalysed by adenylosuccinate lyase: purB.
3. AMP <=> ADP. ATP + AMP <=> 2 ADP (R00127, EC 2.7.4.3). Catalysed by adenylate kinase: adk (RHO15_00330).
4. ADP <=> ATP. ATP + NDP <=> ADP + Nucleoside triphosphate (R00331, EC 2.7.4.6). Catalysed by nucleoside-diphosphate kinase: ndk.

Proline biosynthesis, glutamate => proline (module M00015, complete in this genome)
1. L-Glutamate <=> L-Glutamyl 5-phosphate. ATP + L-Glutamate <=> ADP + L-Glutamyl 5-phosphate (R00239, EC 2.7.2.11). Catalysed by glutamate 5-kinase: proB (RHO15_06650).
2. L-Glutamyl 5-phosphate <=> L-Glutamate 5-semialdehyde. L-Glutamate 5-semialdehyde + Orthophosphate + NADP+ <=> L-Glutamyl 5-phosphate + NADPH + H+ (R03313, EC 1.2.1.41). Catalysed by glutamate-5-semialdehyde dehydrogenase: proA (RHO15_06655).
3. L-Glutamate 5-semialdehyde <=> (S)-1-Pyrroline-5-carboxylate. L-Glutamate 5-semialdehyde <=> (S)-1-Pyrroline-5-carboxylate + H2O (R03314). Non-enzymatic.
4. (S)-1-Pyrroline-5-carboxylate <=> L-Proline. L-Proline + NADP+ <=> (S)-1-Pyrroline-5-carboxylate + NADPH + H+ (R01251, EC 1.5.1.2). Catalysed by pyrroline-5-carboxylate reductase: proC (RHO15_08210).

Coenzyme A biosynthesis, pantothenate => CoA (module M00120, complete in this genome)
1. Pantothenate <=> D-4'-Phosphopantothenate. ATP + Pantothenate <=> ADP + D-4'-Phosphopantothenate (R03018, EC 2.7.1.33). Catalysed by type I pantothenate kinase: coaA (RHO15_05330).
2. D-4'-Phosphopantothenate <=> (R)-4'-Phosphopantothenoyl-L-cysteine. Reaction R04230 or R04231.
3. (R)-4'-Phosphopantothenoyl-L-cysteine <=> Pantetheine 4'-phosphate. Reaction R03269.
4. Pantetheine 4'-phosphate <=> Dephospho-CoA. ATP + Pantetheine 4'-phosphate <=> Diphosphate + Dephospho-CoA (R03035, EC 2.7.7.3). Catalysed by pantetheine-phosphate adenylyltransferase: coaD (RHO15_02505).
5. Dephospho-CoA <=> CoA. ATP + Dephospho-CoA <=> ADP + CoA (R00130, EC 2.7.1.24). Catalysed by dephospho-CoA kinase: coaE (RHO15_08705).

Ascorbate degradation, ascorbate => D-xylulose-5P (module M00550, complete in this genome)
1. Ascorbate <=> L-Ascorbate 6-phosphate. Protein N(pi)-phospho-L-histidine + Ascorbate <=> Protein histidine + L-Ascorbate 6-phosphate (R07671, EC 2.7.1.194). Catalysed by ascorbate PTS system EIIB component: RHO15_05370.
2. L-Ascorbate 6-phosphate <=> 3-Dehydro-L-gulonate 6-phosphate. L-Ascorbate 6-phosphate + H2O <=> 3-Dehydro-L-gulonate 6-phosphate (R07677, EC 3.1.1.-). Catalysed by L-ascorbate 6-phosphate lactonase: ulaG (RHO15_05360).
3. 3-Dehydro-L-gulonate 6-phosphate <=> L-Xylulose 5-phosphate. Reaction R07125.
4. L-Xylulose 5-phosphate <=> L-Ribulose 5-phosphate. L-Ribulose 5-phosphate <=> L-Xylulose 5-phosphate (R03244, EC 5.1.3.22). Catalysed by L-ribulose-5-phosphate 3-epimerase: RHO15_05390.
5. L-Ribulose 5-phosphate <=> D-Xylulose 5-phosphate. Reaction R05850.

Dissimilatory nitrate reduction, nitrate => ammonia (module M00530, complete in this genome)
1. Nitrate <=> Nitrite. Nitrite + Acceptor + H2O <=> Nitrate + Reduced acceptor (R00798, EC 1.7.99.-). Catalysed by nitrate reductase / nitrite oxidoreductase, beta subunit: narH (RHO15_01720); nitrate reductase gamma subunit: narI (RHO15_01710). Alternatively: Nitrate + Hydroquinone <=> Nitrite + Quinone + H2O (R09497, EC 1.7.5.1). Catalysed by nitrate reductase / nitrite oxidoreductase, beta subunit: narH; nitrate reductase gamma subunit: narI.
2. Nitrite <=> Ammonia. Ammonia + 3 NAD+ + 2 H2O <=> Nitrite + 3 NADH + 3 H+ (R00787, EC 1.7.1.15). Catalysed by nitrite reductase (NADH) large subunit: nirB (RHO15_00645); nitrite reductase (NADH) small subunit: nirD (RHO15_00650).

Cysteine biosynthesis, serine => cysteine (module M00021, complete in this genome)
1. L-Serine <=> O-Acetyl-L-serine. L-Serine + Acetyl-CoA <=> O-Acetyl-L-serine + CoA (R00586, EC 2.3.1.30). Catalysed by serine O-acetyltransferase: cysE (RHO15_02190).
2. O-Acetyl-L-serine + Hydrogen sulfide <=> L-Cysteine. O-Acetyl-L-serine + Hydrogen sulfide <=> L-Cysteine + Acetate (R00897, EC 2.5.1.47). Catalysed by cysteine synthase: cysK (RHO15_07430).

Glutathione biosynthesis, glutamate => glutathione (module M00118, complete in this genome)
1. L-Glutamate <=> gamma-L-Glutamyl-L-cysteine. ATP + L-Glutamate + L-Cysteine <=> ADP + Orthophosphate + gamma-L-Glutamyl-L-cysteine (R00894, EC 6.3.2.2). Catalysed by glutamate---cysteine ligase: gshA (RHO15_08845).
2. gamma-L-Glutamyl-L-cysteine <=> Glutathione. ATP + gamma-L-Glutamyl-L-cysteine + Glycine <=> ADP + Orthophosphate + Glutathione (R00497, EC 6.3.2.3). Catalysed by glutathione synthase: gshB (RHO15_06135).

Phosphate acetyltransferase-acetate kinase pathway, acetyl-CoA => acetate (module M00579, complete in this genome)
1. Acetyl-CoA <=> Acetyl phosphate. Acetyl-CoA + Orthophosphate <=> CoA + Acetyl phosphate (R00230, EC 2.3.1.8). Catalysed by phosphate acetyltransferase: pta (RHO15_07405).
2. Acetyl phosphate <=> Acetate. ATP + Acetate <=> ADP + Acetyl phosphate (R00315, EC 2.7.2.1). Catalysed by acetate kinase: RHO15_07410.

Reductive pentose phosphate cycle (Calvin cycle) (module M00165, partly present)
1. CO2 + D-Ribulose 1,5-bisphosphate <=> 3-Phospho-D-glycerate. Reaction R00024.
2. 3-Phospho-D-glycerate <=> 3-Phospho-D-glyceroyl phosphate. Reaction R01512 (pgk), as in step 3 of module M00002.
3. 3-Phospho-D-glyceroyl phosphate <=> D-Glyceraldehyde 3-phosphate. Reaction R01061 (gapA), as in step 2 of module M00002.
4. D-Glyceraldehyde 3-phosphate <=> Glycerone phosphate. Reaction R01015 (tpiA), as in step 1 of module M00002.
5. D-Glyceraldehyde 3-phosphate + Glycerone phosphate <=> D-Fructose 1,6-bisphosphate. D-Fructose 1,6-bisphosphate <=> Glycerone phosphate + D-Glyceraldehyde 3-phosphate (R01068, EC 4.1.2.13). Catalysed by fructose-bisphosphate aldolase, class II: fbaA (RHO15_00390), fba (RHO15_10450).
6. D-Fructose 1,6-bisphosphate <=> D-Fructose 6-phosphate. D-Fructose 1,6-bisphosphate + H2O <=> D-Fructose 6-phosphate + Orthophosphate (R00762, EC 3.1.3.11). Catalysed by fructose-1,6-bisphosphatase I: fbp (RHO15_07955).
7. D-Fructose 6-phosphate + D-Glyceraldehyde 3-phosphate <=> D-Erythrose 4-phosphate + D-Xylulose 5-phosphate. Reaction R01067 (tkt), as in step 8 of module M00004.
8. D-Erythrose 4-phosphate + Glycerone phosphate <=> Sedoheptulose 1,7-bisphosphate. Sedoheptulose 1,7-bisphosphate <=> Glycerone phosphate + D-Erythrose 4-phosphate (R01829, EC 4.1.2.13). Catalysed by fructose-bisphosphate aldolase, class II: fbaA, fba.
9. From the product of step 7: D-Erythrose 4-phosphate + D-Fructose 6-phosphate <=> Sedoheptulose 7-phosphate + D-Glyceraldehyde 3-phosphate. Reaction R08575 (tal), as in step 7 of module M00004.
10. From the product of step 8: Sedoheptulose 1,7-bisphosphate <=> Sedoheptulose 7-phosphate. Reaction R01845.
11. Sedoheptulose 7-phosphate + D-Glyceraldehyde 3-phosphate <=> D-Ribose 5-phosphate + D-Xylulose 5-phosphate. Reaction R01641 (tkt), as in step 6 of module M00004.
12. D-Ribose 5-phosphate <=> D-Ribulose 5-phosphate. Reaction R01056 (rpiA), as in step 5 of module M00004.
13. From the product of step 11: D-Xylulose 5-phosphate <=> D-Ribulose 5-phosphate. Reaction R01529 (rpe), as in step 4 of module M00004.
14. D-Ribulose 5-phosphate <=> D-Ribulose 1,5-bisphosphate. Reaction R01523.

C5 isoprenoid biosynthesis, non-mevalonate pathway (module M00096, partly present)
1. D-Glyceraldehyde 3-phosphate + Pyruvate <=> 1-Deoxy-D-xylulose 5-phosphate. Pyruvate + D-Glyceraldehyde 3-phosphate <=> 1-Deoxy-D-xylulose 5-phosphate + CO2 (R05636, EC 2.2.1.7). Catalysed by 1-deoxy-D-xylulose-5-phosphate synthase: dxs (RHO15_03965).
2. 1-Deoxy-D-xylulose 5-phosphate <=> 2-C-Methyl-D-erythritol 4-phosphate. 2-C-Methyl-D-erythritol 4-phosphate + NADP+ <=> 1-Deoxy-D-xylulose 5-phosphate + NADPH + H+ (R05688, EC 1.1.1.267). Catalysed by 1-deoxy-D-xylulose-5-phosphate reductoisomerase: ispC (RHO15_01380).
3. 2-C-Methyl-D-erythritol 4-phosphate <=> 4-(Cytidine 5'-diphospho)-2-C-methyl-D-erythritol. 2-C-Methyl-D-erythritol 4-phosphate + CTP <=> 4-(Cytidine 5'-diphospho)-2-C-methyl-D-erythritol + Diphosphate (R05633, EC 2.7.7.60). Catalysed by 2-C-methyl-D-erythritol 4-phosphate cytidylyltransferase: ispD (RHO15_09980).
4. 4-(Cytidine 5'-diphospho)-2-C-methyl-D-erythritol <=> 2-Phospho-4-(cytidine 5'-diphospho)-2-C-methyl-D-erythritol. 4-(Cytidine 5'-diphospho)-2-C-methyl-D-erythritol + ATP <=> 2-Phospho-4-(cytidine 5'-diphospho)-2-C-methyl-D-erythritol + ADP (R05634, EC 2.7.1.148). Catalysed by 4-diphosphocytidyl-2-C-methyl-D-erythritol kinase: ispE (RHO15_06880).
5. 2-Phospho-4-(cytidine 5'-diphospho)-2-C-methyl-D-erythritol <=> 2-C-Methyl-D-erythritol 2,4-cyclodiphosphate. 2-Phospho-4-(cytidine 5'-diphospho)-2-C-methyl-D-erythritol <=> 2-C-Methyl-D-erythritol 2,4-cyclodiphosphate + CMP (R05637, EC 4.6.1.12). Catalysed by 2-C-methyl-D-erythritol 2,4-cyclodiphosphate synthase: ispF (RHO15_09975).
6. 2-C-Methyl-D-erythritol 2,4-cyclodiphosphate <=> 1-Hydroxy-2-methyl-2-butenyl 4-diphosphate. 2-C-Methyl-D-erythritol 2,4-cyclodiphosphate + 2 Reduced ferredoxin <=> 1-Hydroxy-2-methyl-2-butenyl 4-diphosphate + H2O + 2 Oxidized ferredoxin (R08689, EC 1.17.7.1). Catalysed by (E)-4-hydroxy-3-methylbut-2-enyl-diphosphate synthase: ispG (RHO15_00355). Alternatively: 1-Hydroxy-2-methyl-2-butenyl 4-diphosphate + H2O + Oxidized flavodoxin <=> 2-C-Methyl-D-erythritol 2,4-cyclodiphosphate + Reduced flavodoxin (R10859, EC 1.17.7.3). Catalysed by (E)-4-hydroxy-3-methylbut-2-enyl-diphosphate synthase: ispG.
7. 1-Hydroxy-2-methyl-2-butenyl 4-diphosphate <=> Isopentenyl diphosphate. 1-Hydroxy-2-methyl-2-butenyl 4-diphosphate + 2 Reduced ferredoxin + 2 H+ <=> Isopentenyl diphosphate + 2 Oxidized ferredoxin + H2O (R05884, EC 1.17.7.4). Catalysed by 4-hydroxy-3-methylbut-2-en-1-yl diphosphate reductase: ispH (RHO15_03090).
8. Isopentenyl diphosphate <=> Dimethylallyl diphosphate. Reaction R01123.

Siroheme biosynthesis, glutamyl-tRNA => siroheme (module M00846, partly present)
1. L-Glutamyl-tRNA(Glu) <=> (S)-4-Amino-5-oxopentanoate. Reaction R04109 (hemA), as in step 2 of module M00121.
2. (S)-4-Amino-5-oxopentanoate <=> 5-Aminolevulinate. Reaction R02272 (hemL), as in step 3 of module M00121.
3. 5-Aminolevulinate <=> Porphobilinogen. Reaction R00036 (hemB), as in step 4 of module M00121.
4. Porphobilinogen <=> Hydroxymethylbilane. Reaction R00084 (hemC), as in step 5 of module M00121.
5. Hydroxymethylbilane <=> Uroporphyrinogen III. Reaction R03165.
6. Uroporphyrinogen III <=> Precorrin 2. 2 S-Adenosyl-L-methionine + Uroporphyrinogen III <=> 2 S-Adenosyl-L-homocysteine + Precorrin 2 (R03194, EC 2.1.1.107). Catalysed by uroporphyrin-III C-methyltransferase / precorrin-2 dehydrogenase / sirohydrochlorin ferrochelatase: cysG (RHO15_00655).
7. Precorrin 2 <=> Sirohydrochlorin. Precorrin 2 + NAD+ <=> Sirohydrochlorin + NADH + H+ (R03947, EC 1.3.1.76). Catalysed by uroporphyrin-III C-methyltransferase / precorrin-2 dehydrogenase / sirohydrochlorin ferrochelatase: cysG.
8. Sirohydrochlorin <=> Siroheme. Siroheme + 2 H+ <=> Fe2+ + Sirohydrochlorin (R02864, EC 4.99.1.4). Catalysed by uroporphyrin-III C-methyltransferase / precorrin-2 dehydrogenase / sirohydrochlorin ferrochelatase: cysG.

Pimeloyl-ACP biosynthesis, BioC-BioH pathway, malonyl-ACP => pimeloyl-ACP (module M00572, partly present)
1. Malonyl-[acyl-carrier protein] <=> Malonyl-[acp] methyl ester. Reaction R09543.
2. Malonyl-[acp] methyl ester <=> 3-Ketoglutaryl-[acp] methyl ester. Malonyl-[acp] methyl ester + Malonyl-[acyl-carrier protein] <=> 3-Ketoglutaryl-[acp] methyl ester + CO2 + Acyl-carrier protein (R10115, EC 2.3.1.41). Catalysed by 3-oxoacyl-[acyl-carrier-protein] synthase I: fabB.
3. 3-Ketoglutaryl-[acp] methyl ester <=> 3-Hydroxyglutaryl-[acp] methyl ester. Reaction R10116.
4. 3-Hydroxyglutaryl-[acp] methyl ester <=> Enoylglutaryl-[acp] methyl ester. 3-Hydroxyglutaryl-[acp] methyl ester <=> Enoylglutaryl-[acp] methyl ester + H2O (R10117, EC 4.2.1.59). Catalysed by 3-hydroxyacyl-[acyl-carrier-protein] dehydratase: fabZ.
5. Enoylglutaryl-[acp] methyl ester <=> Glutaryl-[acp] methyl ester. Enoylglutaryl-[acp] methyl ester + NADPH + H+ <=> Glutaryl-[acp] methyl ester + NADP+ (R10118, EC 1.3.1.10). Catalysed by enoyl-[acyl-carrier protein] reductase I: fabI.
6. Glutaryl-[acp] methyl ester <=> 3-Ketopimeloyl-[acp] methyl ester. Glutaryl-[acp] methyl ester + Malonyl-[acyl-carrier protein] <=> 3-Ketopimeloyl-[acp] methyl ester + CO2 + Acyl-carrier protein (R10119, EC 2.3.1.41). Catalysed by 3-oxoacyl-[acyl-carrier-protein] synthase I: fabB.
7. 3-Ketopimeloyl-[acp] methyl ester <=> 3-Hydroxypimeloyl-[acp] methyl ester. Reaction R10120.
8. 3-Hydroxypimeloyl-[acp] methyl ester <=> Enoylpimeloyl-[acp] methyl ester. 3-Hydroxypimeloyl-[acp] methyl ester <=> Enoylpimeloyl-[acp] methyl ester + H2O (R10121, EC 4.2.1.59). Catalysed by 3-hydroxyacyl-[acyl-carrier-protein] dehydratase: fabZ.
